One subsystem of allOutput (diCenzo-GC/S_meliloti_pSymA_swapping), a genome-scale metabolic model of an organism or community that the file does not name: 11 reactions and 12 genes.
The model file names no subsystems; reactions are grouped by the subsystem or pathway that their identifiers have in BiGG, VMH, KEGG or MetaCyc, so a group may be only a fragment of its pathway.

1. Pantoate NADP 2 oxidoreductase, EC 1.1.1.169
   NADP + Pantoate <=> NADPH + H+ + 2-Dehydropantoate  (cytosol)
   Genes: Annotated_BL225C.CDS.9019

2. 5,10-Methylenetetrahydrofolate:3-methyl-2-oxobutanoate, EC 2.1.2.11
   5-10-Methylenetetrahydrofolate + H2O + 3-Methyl-2-oxobutanoate <=> Tetrahydrofolate + 2-Dehydropantoate  (cytosol)
   Genes: (Annotated_BL225C.CDS.9115 or Annotated_BL225C.CDS.12818) or (Annotated_BL225C.CDS.11398 or Annotated_BL225C.CDS.11397)

3. 2,3-Dihydroxy-3-methylbutanoate:NADP+ oxidoreductase (isomerizing), EC 1.1.1.86
   NADPH + H+ + ALCTT <=> NADP + 2,3-Dihydroxy-isovalerate  (cytosol)
   Genes: Annotated_BL225C.CDS.9019

4. 2,3-Dihydroxy-3-methylbutanoate hydro-lyase, EC 4.2.1.9
   2,3-Dihydroxy-isovalerate => H2O + 3-Methyl-2-oxobutanoate  (cytosol)
   Genes: Annotated_BL225C.CDS.10350 or Annotated_BL225C.CDS.9790

5. CoA:apo-[acyl-carrier-protein] pantetheinephosphotransferase, EC 2.7.8.-, 2.7.8.7
   CoA + apo-ACP <=> ACP + Adenosine 3-5-bisphosphate  (cytosol)
   Genes: Annotated_BL225C.CDS.7835

6. ATP:pantothenate 4'-phosphotransferase, EC 2.7.1.33
   PAN + ATP <=> ADP + 4-phosphopantothenate  (cytosol)
   Genes: Annotated_BL225C.CDS.10291

7. phosphopantothenate-cysteine ligase, EC 6.3.2.5
   L-Cysteine + CTP + 4-phosphopantothenate => PPi + CMP + (R)-4'-Phosphopantothenoyl-L-cysteine  (cytosol)
   Genes: Annotated_BL225C.CDS.10600

8. N-[(R)-4'-Phosphopantothenoyl]-L-cysteine carboxy-lyase, EC 4.1.1.36
   H+ + (R)-4'-Phosphopantothenoyl-L-cysteine => CO2 + Phosphopantetheine  (cytosol)
   Genes: Annotated_BL225C.CDS.10600 and Annotated_BL225C.CDS.10600

9. ATP:pantetheine-4'-phosphate adenylyltransferase, EC 2.7.7.3
   ATP + Phosphopantetheine <=> PPi + Dephospho-CoA  (cytosol)
   Genes: Annotated_BL225C.CDS.8393

10. ATP:dephospho-CoA 3'-phosphotransferase, EC 2.7.1.24
   ATP + Dephospho-CoA => CoA + ADP  (cytosol)
   Genes: Annotated_BL225C.CDS.10246

11. 4 Phosphopantothenate L cysteine ligase, EC 6.3.2.5, 6.3.2.51
   ATP + L-Cysteine + 4-phosphopantothenate => PPi + AMP + (R)-4'-Phosphopantothenoyl-L-cysteine  (cytosol)
   Genes: Annotated_BL225C.CDS.10600

Subsystem: Pantothenate and CoA biosynthesis